One subsystem of asn_ana (SBRG/MetPath), a genome-scale metabolic model of Escherichia coli str. K-12 substr. MG1655: 9 reactions and 12 genes.

1. Alanine racemase, EC 5.1.1.1
   L-Alanine ⇌ D-Alanine  (cytosol)
   Genes: dadX or alr

2. D-Amino acid dehydrogenase, EC 1.4.99.1
   D-Alanine + FAD + H2O → FADH2 + Ammonium + Pyruvate  (cytosol)
   Genes: dadA

3. L-alanine transaminase, EC 2.6.1.2
   2-Oxoglutarate + L-Alanine ⇌ L-Glutamate + Pyruvate  (cytosol)
   Genes: alaA or alaC

4. Aspartate transaminase, EC 2.6.1.1
   2-Oxoglutarate + L-Aspartate ⇌ L-Glutamate + Oxaloacetate  (cytosol)
   Genes: aspC

5. L-asparaginase, EC 3.5.1.1, 3.5.1.38, 3.5.5.4
   L-Asparagine + H2O → L-Aspartate + Ammonium  (periplasm)
   Genes: ansB

6. L-asparaginase, EC 3.5.1.1, 3.5.1.38, 3.5.5.4
   L-Asparagine + H2O → L-Aspartate + Ammonium  (cytosol)
   Genes: ansA or iaaA

7. Asparagine synthase (glutamine-hydrolysing), EC 6.3.5.4
   L-Aspartate + ATP + L-Glutamine + H2O → AMP + L-Asparagine + L-Glutamate + H+ + Diphosphate  (cytosol)
   Genes: asnB

8. Asparagine synthetase, EC 6.3.1.1, 6.3.5.4
   L-Aspartate + ATP + Ammonium → AMP + L-Asparagine + H+ + Diphosphate  (cytosol)
   Genes: asnA

9. L-aspartase, EC 4.3.1.1
   L-Aspartate → Fumarate + Ammonium  (cytosol)
   Genes: aspA

Subsystem: Alanine and Aspartate Metabolism